GCA_003697165.2 (dienerlab/2026_strain_course): IMPSYN-HIGH-HCO3
Organism: an organism or community that the file does not name
6 reactions and 4 genes.

1. N6-(1,2-dicarboxyethyl)AMP AMP-lyase (fumarate-forming) (rxn00800_c0), EC 4.3.2.2
   Adenylosuccinate <-> AMP + Fumarate  (cytosol)
   Genes: CP033092_2_2752

2. 1-(5'-Phosphoribosyl)-5-amino-4-(N-succinocarboxamide)-imidazole AMP-lyase (rxn03136_c0), EC 4.3.2.2
   SAICAR <-> H+ + Fumarate + AICAR  (cytosol)
   Genes: CP033092_2_2752

3. 10-Formyltetrahydrofolate:5'-phosphoribosyl-5-amino-4-imidazolecarboxamide formyltransferase (rxn03137_c0), EC 2.1.2.3
   10-Formyltetrahydrofolate + AICAR <-> Tetrahydrofolate + FAICAR  (cytosol)
   Genes: CP033092_2_4280

4. IMP 1,2-hydrolase (decyclizing) (rxn00832_c0), EC 3.5.4.10
   H2O + IMP <-> FAICAR  (cytosol)
   Genes: CP033092_2_4280

5. NCAIR synthetase and NCAIR mutase (rxn05229_c0), EC 6.3.4.18
   ATP + H2CO3 + AIR -> Phosphate + H+ + ADP + 5'-Phosphoribosyl-4-carboxy-5-aminoimidazole  (cytosol)
   Genes: CP033092_2_3279

6. 1-(5-Phosphoribosyl)-5-amino-4-carboxyimidazole:L-aspartate ligase (ADP-forming) (rxn03147_c0), EC 6.3.2.6
   ATP + L-Aspartate + 5'-Phosphoribosyl-4-carboxy-5-aminoimidazole -> Phosphate + H+ + ADP + SAICAR  (cytosol)
   Genes: CP033092_2_1337

Genes: CP033092_2_2752, CP033092_2_4280, CP033092_2_1337, CP033092_2_3279